# Mismatch repair - Actinobacillus suis H91-0380
KEGG pathway asi03430
Organism: Actinobacillus suis H91-0380 (Prokaryotes > Bacteria > other Gammaproteobacteria > Actinobacillus)
Derived from the reference map by orthology, which does not show that the pathway is active here.
Class: Genetic Information Processing > Replication and repair

## Genes
- ASU2_09210: DNA mismatch repair protein MutS [K03555]
- mutL (ASU2_07410): DNA mismatch repair protein [K03572]
- ASU2_05890: DNA mismatch repair protein [K03573]
- uvrD (ASU2_11265): DNA-dependent helicase II [K03657; EC 5.6.2.4]
- sbcB (ASU2_03690): exonuclease I [K01141; EC 3.1.11.1]
- xseA (ASU2_04670): exodeoxyribonuclease VII large subunit [K03601; EC 3.1.11.6]
- ASU2_04615: exodeoxyribonuclease VII small subunit [K03602; EC 3.1.11.6]
- ASU2_03000: single-stranded-DNA-specific exonuclease RecJ [K07462; EC 3.1.-.-]
- ASU2_04520: single-stranded DNA-binding protein [K03111]
- dnaE (ASU2_05870): DNA polymerase III subunit alpha [K02337; EC 2.7.7.7]
- ASU2_00010: DNA polymerase III subunit beta [K02338; EC 2.7.7.7]
- ASU2_01365: DNA polymerase III subunits gamma and tau [K02343; EC 2.7.7.7]
- holA (ASU2_05015): DNA polymerase III subunit delta [K02340; EC 2.7.7.7]
- ASU2_08285: DNA polymerase III subunit delta' [K02341; EC 2.7.7.7]
- ASU2_00355: DNA polymerase III subunit epsilon [K02342; EC 2.7.7.7]
- ASU2_10495: DNA polymerase III subunit chi [K02339; EC 2.7.7.7]
- ASU2_11130: DNA polymerase III subunit psi [K02344; EC 2.7.7.7]
- ligA (ASU2_00205): NAD-dependent DNA ligase LigA [K01972; EC 6.5.1.2]
- ASU2_06155: DNA adenine methylase [K06223; EC 2.1.1.72]
